One subsystem of reduced_model_ZeLa_P4_Bio144 (LewisLabUCSD/iCHO3K), a genome-scale metabolic model of an organism or community that the file does not name: 93 reactions and 38 genes.

1. fatty acid intracellular transport
   atp c10h12n5o13p3 [cytosol] + h2o [cytosol] + stearidonyl coenzyme a [cytosol] ⇌ H+ [cytosol] + phosphate [cytosol] + adp c10h12n5o10p2 [cytosol] + stearidonyl coenzyme a [peroxisome]
   Genes: Abcd1

2. fatty-acid--CoA ligase (n-C19:1)
   CoA + atp c10h12n5o13p3 + pristanic acid → diphosphate + amp c10h12n5o7p + pristanoyl-coa; 2,6,10,14-tetramethylpentadecanoyl-coa  (peroxisome)
   Genes: Slc27a2 or Acsl1

3. transport of 2-methylcrotonoyl-CoA into cytosol
   trans-2-methylbut-2-enoyl-coa [mitochondrion] ⇌ trans-2-methylbut-2-enoyl-coa [cytosol]
   Genes: Dbi

4. production of tiglylcarnitine
   l-carnitine + trans-2-methylbut-2-enoyl-coa ⇌ CoA + tiglyl carnitine; (e)-2-methylbut-2-enoyl carnitin  (cytosol)
   Genes: Cpt1c or Cpt1a or Cpt1b

5. transport of tiglyl carnitine into the extra cellular fluid
   tiglyl carnitine; (e)-2-methylbut-2-enoyl carnitin [cytosol] → tiglyl carnitine; (e)-2-methylbut-2-enoyl carnitin [extracellular space]

6. transport of (R)-3-hydroxybutanoyl-CoA into cytosol
   (r)-3-hydroxybutanoyl-coa(4-) [mitochondrion] ⇌ (r)-3-hydroxybutanoyl-coa(4-) [cytosol]
   Genes: Dbi

7. production of 3-hydroxybytyryl carnitinec
   l-carnitine + (r)-3-hydroxybutanoyl-coa(4-) ⇌ CoA + 3-hydroxy butyryl carnitine  (cytosol)
   Genes: Cpt1c or Cpt1a or Cpt1b

8. transport of 3-hydroxy butyryl carnitine into extra cellular space
   3-hydroxy butyryl carnitine [cytosol] → 3-hydroxy butyryl carnitine [extracellular space]

9. production of adipoyl carnitine
   l-carnitine + adipoyl-coa; 5-carboxypentanoyl-coa ⇌ CoA + adipoyl carnitine; 5-carboxypentanoyl carnitine  (peroxisome)
   Genes: Crot

10. transport of adipoyl carnitine into cytosol
   adipoyl carnitine; 5-carboxypentanoyl carnitine [peroxisome] ⇌ adipoyl carnitine; 5-carboxypentanoyl carnitine [cytosol]
   Genes: Slc25a20

11. production of adipoylcarnitine
   l-carnitine + adipoyl-coa; 5-carboxypentanoyl-coa ⇌ CoA + adipoyl carnitine; 5-carboxypentanoyl carnitine  (cytosol)
   Genes: Cpt1c or Cpt1a or Cpt1b

12. thioesterification of adipoyl coA for release into cytosol
   h2o + adipoyl-coa; 5-carboxypentanoyl-coa → H+ + CoA + adipic acid; hexane-1,6-dioic acid  (peroxisome)
   Genes: LOC100761464

13. transport into cytosol (diffusion)
   adipic acid; hexane-1,6-dioic acid [peroxisome] ⇌ adipic acid; hexane-1,6-dioic acid [cytosol]

14. activation of adipic acid for formation of adipoyl carnitine
   atp c10h12n5o13p3 + CoA + adipic acid; hexane-1,6-dioic acid → amp c10h12n5o7p + diphosphate + adipoyl-coa; 5-carboxypentanoyl-coa  (cytosol)

15. transport of Alanylalanine by the apical PEPT1 amino acid transporters across the brush border cells of the enterocytes of the intestine and renal cells
   H+ [extracellular space] + d-alanyl-d-alanine [extracellular space] → H+ [cytosol] + d-alanyl-d-alanine [cytosol]
   Genes: Slc15a1

16. Hydrolysis of Alanylalanine
   h2o + d-alanyl-d-alanine → 2 l-alanine  (cytosol)
   Genes: Cndp1 or Cndp2

17. Uptake of arachidate by the enterocytes
   atp c10h12n5o13p3 [cytosol] + CoA [cytosol] + arachidic acid [extracellular space] → amp c10h12n5o7p [cytosol] + diphosphate [cytosol] + arachidyl coenzyme a [cytosol]
   Genes: Slc27a1 or Slc27a2 or Slc27a3 or Slc27a4

18. transport of L-Ascorbate by SVCT1 or SVCT2 transporter
   atp c10h12n5o13p3 [cytosol] + h2o [cytosol] + l-ascorbate [extracellular space] + 2 sodium [extracellular space] → H+ [cytosol] + phosphate [cytosol] + adp c10h12n5o10p2 [cytosol] + l-ascorbate [cytosol] + 2 sodium [cytosol]
   Genes: Slc23a1 or Slc23a2

19. transport of acetylcarnitine from peroxisomes to cytosol
   o acetylcarnitine c9h17no4 [peroxisome] ⇌ o acetylcarnitine c9h17no4 [cytosol]
   Genes: Slc25a20

20. production of propionylcarnitine
   propanoyl-coa + l-carnitine ⇌ CoA + propionyl-carnitine  (cytosol)
   Genes: Cpt1a or Cpt1b or Cpt1c

21. production of butyrylcarnitine
   l-carnitine + butanoyl-coa ⇌ CoA + butyryl carnitine  (cytosol)
   Genes: Cpt1a or Cpt1b or Cpt1c

22. transport of bytyrylcarnitine into mitochondrial matrix
   butyryl carnitine [cytosol] → butyryl carnitine [mitochondrion]
   Genes: Slc25a20

23. transport of butyryl carnitine in the mitochondrial matrix for final hydrolysis
   CoA + butyryl carnitine → l-carnitine + butanoyl-coa  (mitochondrion)
   Genes: Cpt2

24. production of octanoylcarnitine
   l-carnitine + octenoyl coenzyme a ⇌ CoA + octanoyl carnitine  (cytosol)
   Genes: Cpt1c or Cpt1a or Cpt1b

25. transport of dimethylnonanoylcarnitine from peroxisomes to cytosol
   4,8 dimethylnonanoyl carnitine [peroxisome] → 4,8 dimethylnonanoyl carnitine [cytosol]
   Genes: Slc25a20

26. CHOLESTTDe vesicular transport
   chsterol c [cytosol] ⇌ chsterol c [extracellular space]

27. activation of docosanoic acid for transport
   atp c10h12n5o13p3 + CoA + behenate, docosanoate → amp c10h12n5o7p + diphosphate + docosanoyl coenzyme a  (cytosol)
   Genes: Slc27a1 or Slc27a2 or Slc27a3 or Slc27a4 or Slc27a6 or Acsbg2 or LOC100773414 or Acsbg1

28. transport of Glycyl-glycine by the apical PEPT1 amino acid transporters across the brush border cells of the enterocytes of the intestine and renal cells
   glycylglycine c4h8n2o3 [extracellular space] → glycylglycine c4h8n2o3 [cytosol]
   Genes: Slc15a1

29. hydrolysis of glycylycine for uptake
   h2o + glycylglycine c4h8n2o3 → 2 glycine  (cytosol)
   Genes: Cndp1 or Cndp2

30. hydrolysis of glycylproline in the small intestine for cellular uptake
   h2o + l-prolinylglycine ⇌ l-proline + glycine  (cytosol)
   Genes: Pepd

31. transport of Glycylleucine by the apical PEPT1 amino acid transporters across the brush border cells of the enterocytes of the intestine and renal cells
   H+ [extracellular space] + glycylleucine [extracellular space] → H+ [cytosol] + glycylleucine [cytosol]
   Genes: Slc15a1

32. hydrolysis of Glycylleucine in the small intestine for cellular uptake, EC 3.4.11.2
   h2o + glycylleucine → glycine + l-leucine  (cytosol)
   Genes: Dpep1 or Cndp2

33. transport of 3,4-Dihydroxy-L-phenylalanine by LAT1 in association with 4F2hc, across the apical surface of the membranes.
   l-leucine [cytosol] + 3,4-dihydroxy-l-phenylalanine; L-Dopa [extracellular space] → 3,4-dihydroxy-l-phenylalanine; L-Dopa [cytosol] + l-leucine [extracellular space]
   Genes: Slc7a5 and Slc3a2

34. hydrolysis of Leucylleucine in the small intestine for cellular uptake, EC 3.4.13
   h2o + leucylleucine ⇌ 2 l-leucine  (cytosol)
   Genes: Lap3

35. transport of Glycylproline by the apical PEPT1 amino acid transporters across the brush border cells of the enterocytes of the intestine and renal cells
   H+ [extracellular space] + glycylproline [extracellular space] → H+ [cytosol] + glycylproline [cytosol]
   Genes: Slc15a1

36. hydrolysis of Prolylglycine in the small intestine for cellular uptake, EC 3.4.13.18
   h2o + glycylproline → l-proline + glycine  (cytosol)
   Genes: Pepd

37. Transport of Glycylsarcosine by the apical PEPT1 amino acid transporters across the brush border cells of the enterocytes of the intestine, renal cells and brain.
   H+ [extracellular space] + glycylsarcosine [extracellular space] → H+ [cytosol] + glycylsarcosine [cytosol]
   Genes: Slc15a1

38. Hydrolysis of glycylsarcosine for uptake
   h2o + glycylsarcosine → glycine + sarcosine c3h7no2  (cytosol)
   Genes: Tpp1

39. transport of (S)-3-Hydroxydecanoyl-CoA from mitochondria into the cytosol
   (s)-3-hydroxydecanoyl-coa [mitochondrion] ⇌ (s)-3-hydroxydecanoyl-coa [cytosol]
   Genes: Dbi

40. transport of (S)-3-Hydroxydodecanoyl-CoA from mitochondria into the cytosol
   (s)-3-hydroxydodecanoyl-coa [mitochondrion] ⇌ (s)-3-hydroxydodecanoyl-coa [cytosol]
   Genes: Dbi

41. production of 3-OHdodecanoylcarnitinec
   l-carnitine + (s)-3-hydroxydodecanoyl-coa ⇌ CoA + 3-hydroxydodecanoylcarnitine  (cytosol)
   Genes: Cpt1c or Cpt1a or Cpt1b

42. transport of 3-hydroxydodecanoyl carnitine into extra cellular space
   3-hydroxydodecanoylcarnitine [cytosol] → 3-hydroxydodecanoylcarnitine [extracellular space]

43. transport of 3-hydroxyhexadecanoylcoa from mitochondria into the cytosol
   3-hydroxyhexadecanoylcoa [mitochondrion] ⇌ 3-hydroxyhexadecanoylcoa [cytosol]
   Genes: Dbi

44. production of 3-hydroxyhexadecanoylcarnitinec
   l-carnitine + 3-hydroxyhexadecanoylcoa ⇌ CoA + 3-hydroxyhexadecanoylcarnitine  (cytosol)
   Genes: Cpt1a or Cpt1b or Cpt1c

45. transport of 3-hydroxyhexadecanoyl carnitine into extra cellular space
   3-hydroxyhexadecanoylcarnitine [cytosol] → 3-hydroxyhexadecanoylcarnitine [extracellular space]

46. transport of (S)-3-Hydroxytetradecanoyl-CoA from mitochondria into the cytosol
   (s)-3-hydroxytetradecanoyl-coa [mitochondrion] ⇌ (s)-3-hydroxytetradecanoyl-coa [cytosol]
   Genes: Dbi

47. production of 3-hydroxytetradecanoylcarnitine
   l-carnitine + (s)-3-hydroxytetradecanoyl-coa ⇌ CoA + 3-hydroxy-tetradecanoyl carnitine  (cytosol)
   Genes: Cpt1c or Cpt1a or Cpt1b

48. transport of 3-hydroxy-tetradecanoyl carnitine into extra cellular space
   3-hydroxy-tetradecanoyl carnitine [cytosol] → 3-hydroxy-tetradecanoyl carnitine [extracellular space]

49. transport of Isovaleryl-CoA from mitochondria into cytosol
   isovaleryl-coa [mitochondrion] → isovaleryl-coa [cytosol]
   Genes: Dbi

50. production of isovalerylcarnitine
   l-carnitine + isovaleryl-coa ⇌ CoA + isovaleryl carnitine  (cytosol)
   Genes: Cpt1c or Cpt1a or Cpt1b

51. transport of isovaleryl carnitine into the extra cellular space
   isovaleryl carnitine [cytosol] → isovaleryl carnitine [extracellular space]

52. transport of Leucylleucine by the apical PEPT1 amino acid transporters across the brush border cells of the enterocytes of the intestine and renal cells
   H+ [extracellular space] + leucylleucine [extracellular space] → H+ [cytosol] + leucylleucine [cytosol]
   Genes: Slc15a1

53. uptake of linoleic acid by the enterocytes
   atp c10h12n5o13p3 [cytosol] + CoA [cytosol] + Linoleic Acid [extracellular space] → amp c10h12n5o7p [cytosol] + diphosphate [cytosol] + linoleic coenzyme a [cytosol]
   Genes: Slc27a4

54. Malonyl-CoA Decarboxylase cytoplasmic, EC 4.1.1.9
   H+ + malonyl coa c24h33n7o19p3s → co2 + acetyl-coa  (cytosol)
   Genes: Mlycd

55. Transport of octadecenoyl coA into the enterocytes
   2 octadecenoate (n-c18:1) [cytosol] ⇌ 2 octadecenoate (n-c18:1) [endoplasmic reticulum]
   Genes: Fabp1 or Fabp2 or Fabp3 or Fabp4 or Fabp5 or Fabp6 or Fabp7

56. uptake of vaccenic acid by cells
   atp c10h12n5o13p3 [cytosol] + CoA [cytosol] + vaccenic acid [extracellular space] → amp c10h12n5o7p [cytosol] + diphosphate [cytosol] + cis-vaccenoyl CoA [cytosol]
   Genes: Slc27a1 or Slc27a2 or Slc27a3 or Slc27a4 or Slc27a5 or Slc27a6

57. uptake of octadecenoate by the enterocytes
   atp c10h12n5o13p3 [cytosol] + CoA [cytosol] + octadecenoate (n-c18:1) [extracellular space] → amp c10h12n5o7p [cytosol] + diphosphate [cytosol] + octadecenoyl-coa (n-c18:1coa) [cytosol]
   Genes: Slc27a4

58. uptake of Hexadecanoate by the enterocytes, EC 6.2.1.3
   atp c10h12n5o13p3 [cytosol] + CoA [cytosol] + hexadecanoate (n-c16:0) [extracellular space] → amp c10h12n5o7p [cytosol] + diphosphate [cytosol] + palmitoyl-coa (n-c16:0coa) [cytosol]
   Genes: Slc27a4

59. transport of palmitoyl coA into the enterocytes
   palmitoyl-coa (n-c16:0coa) [cytosol] ⇌ palmitoyl-coa (n-c16:0coa) [endoplasmic reticulum]
   Genes: Fabp1 or Fabp2 or Fabp3 or Fabp4 or Fabp5 or Fabp6 or Fabp7

60. transport of Prolylglycine by the apical PEPT1 amino acid transporters across the brush border cells of the enterocytes of the intestine and renal cells
   H+ [extracellular space] + l-prolinylglycine [extracellular space] → H+ [cytosol] + l-prolinylglycine [cytosol]
   Genes: Slc15a1

61. uptake of Rtotal2 by enterocytes
   atp c10h12n5o13p3 [cytosol] + CoA [cytosol] + r total 2 position [extracellular space] → amp c10h12n5o7p [cytosol] + diphosphate [cytosol] + rtotal2coa c [cytosol]
   Genes: Slc27a4

62. uptake of Rtotal3 by enterocytes
   atp c10h12n5o13p3 [cytosol] + CoA [cytosol] + r total 3 position [extracellular space] → amp c10h12n5o7p [cytosol] + diphosphate [cytosol] + rtotal3coa c [cytosol]
   Genes: Slc27a4

63. uptake of Rtotal by enterocytes
   atp c10h12n5o13p3 [cytosol] + CoA [cytosol] + rtotal c [extracellular space] → amp c10h12n5o7p [cytosol] + diphosphate [cytosol] + rtotalcoa c [cytosol]
   Genes: Slc27a4

64. thioesterification of suberyl coa for release into cytosol
   h2o + suberyl-coa; octadioyl-coa → H+ + CoA + suberic acid  (peroxisome)
   Genes: LOC100761464

65. transport of suberic acid into cytosol (diffusion)
   suberic acid [peroxisome] ⇌ suberic acid [cytosol]

66. activation of suberic acid for formation of suberyl carnitine
   atp c10h12n5o13p3 + CoA + suberic acid → amp c10h12n5o7p + diphosphate + suberyl-coa; octadioyl-coa  (cytosol)

67. production of suberylcarnitine
   suberyl-coa; octadioyl-coa + l-carnitine ⇌ CoA + suberyl carnitine; octanedioyl carnitine  (cytosol)
   Genes: Cpt1c or Cpt1a or Cpt1b

68. transport of suberyl carnitine into cytosol
   suberyl carnitine; octanedioyl carnitine [peroxisome] ⇌ suberyl carnitine; octanedioyl carnitine [cytosol]
   Genes: Slc25a20

69. production of sebacoyl carnitine
   l-carnitine + sebacoyl coenzyme a ⇌ CoA + sebacoyl carnitine; decanedioyl carnitin  (peroxisome)
   Genes: Crot

70. transport of sebacoyl carnitine into cytosol
   sebacoyl carnitine; decanedioyl carnitin [peroxisome] ⇌ sebacoyl carnitine; decanedioyl carnitin [cytosol]
   Genes: Slc25a20

71. production of sebacoylcarnitine
   l-carnitine + sebacoyl coenzyme a ⇌ CoA + sebacoyl carnitine; decanedioyl carnitin  (cytosol)
   Genes: Cpt1c or Cpt1a or Cpt1b

72. thioesterification of sebacoylcoa for release into cytosol
   h2o + sebacoyl coenzyme a → H+ + CoA + sebacicacid  (peroxisome)
   Genes: LOC100761464

73. transport of sebacic acid into cytosol (diffusion)
   sebacicacid [peroxisome] ⇌ sebacicacid [cytosol]

74. activation of sebacic acidd
   atp c10h12n5o13p3 + CoA + sebacicacid → amp c10h12n5o7p + diphosphate + sebacoyl coenzyme a  (cytosol)

75. production of suberyl carnitine
   l-carnitine + suberyl-coa; octadioyl-coa ⇌ CoA + suberyl carnitine; octanedioyl carnitine  (peroxisome)
   Genes: Crot

76. production of succinyl carnitine
   l-carnitine + succinyl-coa ⇌ CoA + succinyl carnitine  (peroxisome)
   Genes: Crot

77. transport of succinyl carnitine into cytosol
   succinyl carnitine [peroxisome] ⇌ succinyl carnitine [cytosol]
   Genes: Slc25a20

Boundary reactions, cytosol, leaves the system: beta-tocopherol; 2-keto-3-deoxy-d-glycero-d-galactononic acid; phytosphingosine-1-phosphate; indole-5,6-quinone; dna 5-methylcytosine.

Boundary reactions, endoplasmic reticulum, leaves the system: ethanolamine phosphate c2h7no4p; xylalpha(1-3)glcbeta-ser53-egf-like domain of bovine factor ix(45-87); ({[(mannosyl),(phosphoethanolaminyl)]-dimannosyl},{phosphoethanolaminyl})-mannosyl-glucosaminyl-acylphosphatidylinositol-protein (m4b).

Boundary reactions, Golgi apparatus, leaves the system: (gal)1 (glcnac)1 (man)1 (ser/thr)1; (gal)2 (glcnac)2 (man)1 (ser/thr)1.

Boundary reactions, endoplasmic reticulum, both ways: protein-linked serine or threonine residue (o-glycosylation site).

Boundary reactions, extracellular space, both ways: 3-hydroxy tetradecenoyl-7-carnitine; (gal)1 (galnac)1 (glcnac)1 (ser/thr)1; fumarate.

Boundary reactions, nucleus, leaves the system: ganglioside gm1.

Boundary reactions, lysosome, leaves the system: gd3.

Subsystem: EXCHANGE/DEMAND/SINK